One subsystem of AGORA2 Staphylococcus aureus PPUKM 775 2009, a genome-scale metabolic model of Staphylococcus aureus PPUKM 775 2009, version 2.01: 5 reactions and 6 genes.

- L-alanine + H+ + Pimeloyl-CoA <-> 8-Amino-7-oxononanoate + CO2 + CoA in the cytosol. 8-amino-7-oxononanoate synthase (EC 2.3.1.47), no gene assigned. MetaNetX MNXR733.
- 8-Amino-7-oxononanoate + S-Adenosyl-L-methionine <-> S-Adenosyl-4-methylthio-2-oxobutanoate + 7,8-Diaminononanoate in the cytosol. adenosylmethionine-8-amino-7-oxononanoate transaminase (EC 2.6.1.62), encoded by 1235278.3.2606.peg. MetaNetX MNXR700.
- ATP + CO2 + 7,8-Diaminononanoate -> ADP + Dethiobiotin + 3 H+ + phosphate in the cytosol. dethiobiotin synthase (EC 6.3.3.3), encoded by 1235278.3.2607.peg. MetaNetX MNXR1455.
- S-Adenosyl-L-methionine + Dethiobiotin + Sulfur -> Biotin + 5-Deoxyadenosine + H+ + L-methionine in the cytosol. Biotin synthase (EC 2.8.1.6), encoded by 1235278.3.2605.peg. MetaNetX MNXR81823.
- Holocarboxylase (biotin covalent bound to Lys residue of apoC) + ATP + Bicarbonate -> ADP + Carboxybiotin-carboxyl-carrier protein + H+ + phosphate in the cytosol. biotin-carboxyl-carrier-protein:carbon-dioxide ligase (ADP-forming), encoded by C769_RS0107340 and unknown gene and C769_RS0106760 and C769_RS0107335.

Genes: 1235278.3.2606.peg, C769_RS0107340, C769_RS0106760, C769_RS0107335, 1235278.3.2605.peg, 1235278.3.2607.peg

Subsystem: Biotin metabolism